One subsystem of UTI89 (PaulineGHG/aucomana), a genome-scale metabolic model of an organism or community that the file does not name: 3 reactions and 4 genes.

1. glucose-6-phosphate dehydrogenase
   D-glucopyranose 6-phosphate + NADP+ -> 6-phospho D-glucono-1,5-lactone + NADPH + H+  (cytosol)
   Genes: UTI89_C2055

2. 6-Phospho-D-glucono-1,5-lactone lactonohydrolase
   6-phospho D-glucono-1,5-lactone + H2O -> H+ + D-gluconate 6-phosphate  (cytosol)
   Genes: (UTI89_C4269) or (UTI89_C0765)

3. 6-phosphogluconate dehydrogenase, decarboxylating
   D-gluconate 6-phosphate + NADP+ -> D-ribulose 5-phosphate + CO2 + NADPH  (cytosol)
   Genes: UTI89_C2302

Subsystem: pentose phosphate pathway (oxidative branch) I